One subsystem of filtered-Reactions.tbl (DriesClose/Validation-PaRMMoSaHN), a genome-scale metabolic model of an organism or community that the file does not name: 7 reactions and 3 genes.

reaction | equation | compartment | EC | gene rule | PMID
L-Cysteine hydrogen-sulfide-lyase (deaminating; pyruvate-forming) | H2O + L-Cysteine -> H+ + Pyruvate + NH3 + H2S | cytosol | 4.4.1.1, 4.2.1.15 | EABAIN_00305 or EABAIN_04230 or EABAIN_10765 | -
L-Cystine L-Cysteine-lyase (deaminating) | H2O + L-Cystine <-> Pyruvate + NH3 + Thiocysteine | cytosol | 4.4.1.1, 4.2.1.15 | EABAIN_00305 or EABAIN_04230 or EABAIN_10765 | -
Cystathionine L-homocysteine-lyase (deaminating) | H2O + Cystathionine -> Pyruvate + NH3 + Homocysteine | cytosol | 4.4.1.13, 4.4.1.6, 4.4.1.8 | EABAIN_00305 or EABAIN_04230 | -
Selenocystathionine L-homocysteine-lyase (deaminating) | H2O + Selenocystathionine -> Pyruvate + NH3 + Selenohomocysteine | cytosol | 4.4.1.13, 4.4.1.6, 4.4.1.8 | EABAIN_00305 or EABAIN_04230 | -
S-Alkyl-L-cysteine alkylthiol-lyase (deaminating) | H2O + H+ + S-Alkyl-L-cysteine -> Pyruvate + NH3 + Alkyl thiol | cytosol | 4.4.1.13, 4.4.1.6, 4.4.1.8 | EABAIN_00305 or EABAIN_04230 | -
RS-CH2-CH(NH3+)COO- thiol-lyase (deaminating) | H2O + H+ + S-Aryl-L-cysteine -> Pyruvate + NH3 + RSH | cytosol | 4.4.1.13, 4.4.1.6, 4.4.1.8 | EABAIN_00305 or EABAIN_04230 | -
L-cystathionine L-homocysteine-lyase (deaminating; pyruvate-forming) | H2O + (2R)-2-azaniumyl-4-{[(2R)-2-azaniumyl-2-carboxylatoethyl]sulfanyl}butanoate -> Pyruvate + NH3 + Homocysteine | cytosol | 4.4.1.13, 4.4.1.6, 4.4.1.8 | EABAIN_00305 or EABAIN_04230 | -

Subsystem: glucosinolate biosynthesis from tryptophan